Miscellaneous in Streptococcus agalactiae GB00888
Subsystem of AGORA2 Streptococcus agalactiae GB00888, a genome-scale metabolic model of Streptococcus agalactiae GB00888, version 2.01. It holds 9 reactions and 11 genes.

- L-arginine + Glyceraldehyde 3-phosphate <-> H+ + L-N2-(2-Carboxyethyl)arginine + phosphate in the cytosol. D-Glyceraldehyde 3-phosphate phosphatase, encoded by WP_001226242.1 or murA or SAG0346_RS115375 or SAG0346_RS115260.
- CO2 + H2O <-> H+ + Bicarbonate in the cytosol. Carboxylic Acid Dissociation (EC 4.2.1.1), encoded by SAG0346_RS118135 or (QOR44_RS00825 or QOR44_RS02155).
- tRNA-Containing-N7-Methylguanine + S-Adenosyl-L-homocysteine + H+ <-> tRNA-Guanine + S-Adenosyl-L-methionine in the cytosol. S-Adenosyl-L-Methionine:tRNA Guanine N7-Methyltransferase; (EC 2.1.1.33), encoded by WP_000176351.1.
- 2-Hydroxymethylnaphthalene + NAD+ <-> 2-Naphthaldehyde + H+ + NADH in the cytosol. alcohol:NAD+ oxidoreductase, encoded by SAG0346_RS113120 or SAG0346_RS113125.
- 1-Hydroxymethylnaphthalene + NAD+ <-> 1-Naphthaldehyde + H+ + NADH in the cytosol. alcohol:NAD+ oxidoreductase, encoded by SAG0346_RS113120 or SAG0346_RS113125.
- Primary alcohol + NAD+ <-> Aldehyde + H+ + NADH in the cytosol. primary_alcohol:NAD+ oxidoreductase, encoded by SAG0346_RS113125 or SAG0346_RS113120.
- Secondary alcohol + NAD+ <-> H+ + Ketone + NADH in the cytosol. Secondary_alcohol:NAD+ oxidoreductase, encoded by SAG0346_RS113120 or SAG0346_RS113125.
- D-tagatofuranose 6-phosphate(2-) + CTP <-> D-tagatofuranose 1,6-bisphosphate(4-) + CDP + H+ in the cytosol. CTP:D-Tagatose 6-Phosphate 1-Phosphotransferase, encoded by SAG0346_RS116590.
- D-tagatofuranose 6-phosphate(2-) + ITP(3-) <-> D-tagatofuranose 1,6-bisphosphate(4-) + H+ + IDP(3-) in the cytosol. ITP:D-Tagatose 6-Phosphate 1-Phosphotransferase, encoded by SAG0346_RS116590.

Genes: WP_001226242.1, murA, SAG0346_RS115375, SAG0346_RS115260, SAG0346_RS118135, QOR44_RS00825, QOR44_RS02155, WP_000176351.1, SAG0346_RS113120, SAG0346_RS113125, SAG0346_RS116590